Acidaminococcus fermentans DSM 20731 (complicatedZ/CGP): Nucleotide sugar metabolism
Organism: Acidaminococcus fermentans DSM 20731
3 reactions and 5 genes.
The model file names no subsystems; reactions are grouped by the subsystem or pathway that their identifiers have in BiGG, VMH, KEGG or MetaCyc, so a group may be only a fragment of its pathway.

1. Glucose-1-Phosphate Thymidylyltransferase (G1PTT), EC 2.7.7.24
   dTTP + D-Glucose 1-phosphate + H+ → dTDP-glucose(2-) + Diphosphate  (cytosol)
   Genes: g.2555.peg.1662

2. DTDPglucose 4, 6-Dehydratase (TDPGDH), EC 4.2.1.46
   dTDP-glucose(2-) → dTDP-4-dehydro-6-deoxy-alpha-D-glucose(2-) + H2O  (cytosol)
   Genes: g.2555.peg.1777 or g.2555.peg.1455

3. GTP:alpha-D-glucose-1-phosphate guanylyltransferase (AGPGT)
   D-Glucose 1-phosphate + GTP + H+ → GDP-glucose + Diphosphate  (cytosol)
   Genes: WP_004639310.1 or HMPREF0015_RS09220